bin_010 (David-Lee86/min-com-choc): L-methionine degradation I (to L-homocysteine)
Organism: an organism or community that the file does not name
3 reactions and 4 genes.

1. ATP:L-methione S-adenosyltransferase (S-ADENMETSYN-RXN)
   ATP + L-methionine + H2O => S-adenosyl-L-methionine + phosphate + diphosphate  (cytosol)
   Genes: bin_010_contig21_114688_115995_+

2. RXN-7605
   S-adenosyl-L-methionine + a demethylated methyl donor => S-adenosyl-L-homocysteine + a methylated methyl donor + H+  (cytosol)

3. S-Adenosyl-L-homocysteine hydrolase (ADENOSYLHOMOCYSTEINASE-RXN)
   S-adenosyl-L-homocysteine + H2O => L-homocysteine + adenosine  (cytosol)
   Genes: (bin_010_contig13_264658_265416_-) or (bin_010_contig13_265434_265790_-) or (bin_010_contig13_265787_265945_-)

Genes: bin_010_contig21_114688_115995_+, bin_010_contig13_264658_265416_-, bin_010_contig13_265434_265790_-, bin_010_contig13_265787_265945_-